Glyoxylate and dicarboxylate metabolism in Solanum lycopersicum
Subsystem of Solanum_lycopersicum_SEED_model (dengxiao01/model_contorl), a genome-scale metabolic model of Solanum lycopersicum. It holds 15 reactions and 24 genes.
The model file names no subsystems; reactions are grouped by the subsystem or pathway that their identifiers have in BiGG, VMH, KEGG or MetaCyc, so a group may be only a fragment of its pathway.

- 2 H2O2 => 2 H2O + O2 in the cytosol_0. hydrogen-peroxide:hydrogen-peroxide oxidoreductase (EC 1.11.1.21, 1.11.1.6), encoded by Solyc12g094620.1.1 or Solyc04g082460.2.1 or Solyc02g082760.2.1.
- 2 H2O2 => 2 H2O + O2 in the peroxisome_0. hydrogen-peroxide:hydrogen-peroxide oxidoreductase (EC 1.11.1.21, 1.11.1.6), encoded by Solyc12g094620.1.1 or Solyc04g082460.2.1 or Solyc02g082760.2.1.
- O2 + Glycolate => H2O2 + Glyoxalate in the peroxisome_0. Glycolate oxygen 2 oxidoreductase x0 (EC 1.1.3.15), encoded by Solyc10g007600.2.1 or Solyc07g056540.2.1 or Solyc03g122140.2.1 or Solyc03g122170.2.1 or Solyc08g048250.2.1 or Solyc03g122130.2.1.
- D-threo-Isocitric acid <=> Succinate + Glyoxalate in the peroxisome_0. isocitrate glyoxylate lyase succinate forming x0 (EC 4.1.3.1), encoded by Solyc07g052480.2.1.
- NAD + Formate => NADH + CO2 in the cytosol_0. Formate:NAD+ oxidoreductase (EC 1.17.1.9, 1.2.1.2), encoded by Solyc02g086880.2.1.
- NAD + Formate => NADH + CO2 in the mitochondria_0. Formate:NAD+ oxidoreductase (EC 1.17.1.9, 1.2.1.2), encoded by Solyc02g086880.2.1.
- NAD + Glycine + Tetrahydrofolate => NADH + CO2 + NH3 + 5-10-Methylenetetrahydrofolate in the mitochondria_0. glycine synthase (EC 1.4.4.2, 1.8.1.4, 2.1.2.10), encoded by Solyc02g080810.2.1 or (Solyc12g099100.1.1 or Solyc05g053300.2.1) or Solyc08g065220.2.1 or (Solyc08g007040.2.1 or Solyc06g061070.2.1 or Solyc02g068740.2.1).
- H2O + NAD + Glycolaldehyde <=> NADH + 2 H+ + Glycolate in the cytosol_0. glycolaldehyde:NAD+ oxidoreductase (EC 1.2.1.21), encoded by unknown gene.
- H2O + 2-Phosphoglycolate <=> Phosphate + Glycolate in the cytosol_0. 2-Phosphoglycolate phosphohydrolase (EC 3.1.3.18), encoded by Solyc04g015150.2.1 or Solyc11g008620.1.1.
- H2O + 2-Phosphoglycolate <=> Phosphate + Glycolate in the nucleus_0. 2-Phosphoglycolate phosphohydrolase (EC 3.1.3.18), encoded by Solyc04g015150.2.1 or Solyc11g008620.1.1.
- O2 + D-Ribulose 1,5-bisphosphate => 2 H+ + 3-Phosphoglycerate + 2-Phosphoglycolate in the stroma_0. D Ribulose 1 5 bisphosphate oxygenase d0 (EC 4.1.1.-, 4.1.1.39), encoded by Solyc01g007330.2.1 or (Solyc03g034220.2.1 or Solyc02g085950.2.1 or Solyc02g063150.2.1).
- H2O + 2-Phosphoglycolate <=> Phosphate + Glycolate in the stroma_0. 2-Phosphoglycolate phosphohydrolase (EC 3.1.3.18), encoded by Solyc04g015150.2.1 or Solyc11g008620.1.1.
- O2 + Glycolate => H2O2 + Glyoxalate in the stroma_0. Glycolate oxygen 2 oxidoreductase d0 (EC 1.1.3.15), encoded by Solyc10g007600.2.1 or Solyc07g056540.2.1 or Solyc03g122140.2.1 or Solyc03g122170.2.1 or Solyc08g048250.2.1 or Solyc03g122130.2.1.
- O2 + D-Ribulose 1,5-bisphosphate => 2 H+ + 3-Phosphoglycerate + 2-Phosphoglycolate in the peroxisome_0. D Ribulose 1 5 bisphosphate oxygenase x0 (EC 4.1.1.-, 4.1.1.39), encoded by Solyc03g034220.2.1 or Solyc02g085950.2.1 or Solyc02g063150.2.1.
- D-threo-Isocitric acid <=> Succinate + Glyoxalate in the cytosol_0. isocitrate glyoxylate lyase succinate forming (EC 4.1.3.1), encoded by Solyc07g052480.2.1.

Genes: Solyc12g094620.1.1, Solyc04g082460.2.1, Solyc02g082760.2.1, Solyc10g007600.2.1, Solyc07g056540.2.1, Solyc03g122140.2.1, Solyc03g122170.2.1, Solyc08g048250.2.1, Solyc03g122130.2.1, Solyc02g086880.2.1, Solyc02g080810.2.1, Solyc12g099100.1.1, Solyc05g053300.2.1, Solyc08g065220.2.1, Solyc08g007040.2.1, Solyc06g061070.2.1, Solyc02g068740.2.1, Solyc04g015150.2.1, Solyc11g008620.1.1, Solyc01g007330.2.1, Solyc03g034220.2.1, Solyc02g085950.2.1, Solyc02g063150.2.1, Solyc07g052480.2.1